Cardiolipin Biosynthesis CL(18:4(6Z,9Z,12Z,15Z)/20:5(5Z,8Z,11Z,14Z,17Z)/16:0/20:4(5Z,8Z,11Z,14Z)) (SMP0660840)

Organism: Rattus norvegicus
Category: Metabolite Pathway / Metabolic

Summary
Cardiolipin (CL) is an important component of the inner mitochondrial membrane where it constitutes about 20% of the total lipid composition. It is essential for the optimal function of numerous enzymes that are involved in mitochondrial energy metabolism (Wikipedia). Cardiolipin biosynthesis occurs mainly in the mitochondria, but there also exists an alternative synthesis route for CDP-diacylglycerol that takes place in the endoplasmic reticulum. This second route may supplement this pathway. All membrane-localized enzymes are coloured dark green in the image. First, dihydroxyacetone phosphate (or glycerone phosphate) from glycolysis is used by the cytosolic enzyme glycerol-3-phosphate dehydrogenase [NAD(+)] to synthesize sn-glycerol 3-phosphate. Second, the mitochondrial outer membrane enzyme glycerol-3-phosphate acyltransferase esterifies an acyl-group to the sn-1 position of sn-glycerol 3-phosphate to form 1-acyl-sn-glycerol 3-phosphate (lysophosphatidic acid or LPA). Third, the enzyme 1-acyl-sn-glycerol-3-phosphate acyltransferase converts LPA into phosphatidic acid (PA or 1,2-diacyl-sn-glycerol 3-phosphate) by esterifying an acyl-group to the sn-2 position of the glycerol backbone. PA is then transferred to the inner mitochondrial membrane to continue cardiolipin synthesis. Fourth, magnesium-dependent phosphatidate cytidylyltransferase catalyzes the conversion of PA into CDP-diacylglycerol. Fifth, CDP-diacylglycerol--glycerol-3-phosphate 3-phosphatidyltransferase synthesizes phosphatidylglycerophosphate (PGP). Sixth, phosphatidylglycerophosphatase and protein-tyrosine phosphatase dephosphorylates PGP to form phosphatidylglycerol (PG). Last, cardiolipin synthase catalyzes the synthesis of cardiolipin by transferring a phosphatidyl group from a second CDP-diacylglycerol to PG. It requires a divalent metal cation cofactor.

References
PMID 15057822, PMID 22673903, PMID 15489334, PMID 15632090